Pathway: Cysteine and methionine metabolism - Streptomyces sp. CLI2509
KEGG pathway stcl00270
Organism: Streptomyces sp. CLI2509 (Prokaryotes > Bacteria > Actinomycetota > Streptomyces)
Projected from a reference pathway through KEGG orthologs, so not all of it need apply to this organism.
Only part of this genome's gene assignments is listed here.
Class: Metabolism > Amino acid metabolism

Cysteine and methionine are sulfur-containing amino acids. Cysteine is synthesized from serine through different pathways in different organism groups. In bacteria and plants, cysteine is converted from serine (via acetylserine) by transfer of hydrogen sulfide. In animals, methionine-derived homocysteine is used as sulfur source and its condensation product with serine (cystathionine) is converted to cysteine. Cysteine is metabolized to pyruvate in multiple routes. Methionine is an essential amino acid, which animals cannot synthesize. In bacteria and plants, methionine is synthesized from aspartate. S-Adenosylmethionine (SAM), synthesized from methionine and ATP, is a methyl group donor in many important transfer reactions including DNA methylation for regulation of gene expression. SAM may also be used to regenerate methionine in the methionine salvage pathway.

Reactions:
* S-Methyl-5-thio-D-ribose 1-phosphate <=> S-Methyl-5-thio-D-ribulose 1-phosphate (R04420, EC 5.3.1.23). Catalysed by methylthioribose-1-phosphate isomerase: CAC01_11200.
